One subsystem of Ostreococcus_'lucimarinus'_SEED_model (dengxiao01/model_contorl), a genome-scale metabolic model of Ostreococcus sp. 'lucimarinus': 25 reactions and 9 genes.
The model file names no subsystems; reactions are grouped by the subsystem or pathway that their identifiers have in BiGG, VMH, KEGG or MetaCyc, so a group may be only a fragment of its pathway.

1. ATP:L-glutamate 5-phosphotransferase, EC 2.7.2.11
   ATP + L-Glutamate <=> ADP + L-Glutamyl 5-phosphate  (cytosol_0)
   Genes: 1184

2. L glutamate 5 semialdehyde NADP plus 5 oxidoreductase phosphorylating, EC 1.2.1.41
   NADP + Phosphate + L-Glutamate5-semialdehyde <=> NADPH + H+ + L-Glutamyl 5-phosphate  (cytosol_0)
   Genes: 1184

3. L-Arginine amidinohydrolase, EC 3.5.3.1
   H2O + L-Arginine => Ornithine + Urea  (stroma_0)
   Genes: unknown gene

4. Carbamoyl-phosphate:L-ornithine carbamoyltransferase, EC 2.1.3.3
   Ornithine + Carbamoylphosphate <=> Phosphate + H+ + Citrulline  (stroma_0)
   Genes: 28754

5. N2-Acetyl-L-ornithine:L-glutamate N-acetyltransferase, EC 2.3.1.35
   L-Glutamate + N-Acetylornithine <=> Ornithine + N-Acetyl-L-glutamate  (stroma_0)
   Genes: 33128

6. ATP:N-acetyl-L-glutamate 5-phosphotransferase, EC 2.7.2.8
   ATP + N-Acetyl-L-glutamate <=> ADP + n-acetylglutamyl-phosphate  (stroma_0)
   Genes: 52011

7. N acetyl L glutamate 5 semialdehyde NADP plus 5 oxidoreductase phosphrylating d0, EC 1.2.1.38
   NADP + Phosphate + 2-Acetamido-5-oxopentanoate <=> NADPH + H+ + n-acetylglutamyl-phosphate  (stroma_0)
   Genes: unknown gene

8. L-Arginine amidinohydrolase, EC 3.5.3.1
   H2O + L-Arginine => Ornithine + Urea  (mitochondria_0)
   Genes: unknown gene

9. Ornithine oxo glutarate aminotransferase m0, EC 2.6.1.13
   2-Oxoglutarate + Ornithine <=> L-Glutamate + L-Glutamate5-semialdehyde  (mitochondria_0)
   Genes: unknown gene

10. L-glutamate 5-semialdehyde dehydratase (spontaneous)
   L-Glutamate5-semialdehyde => H2O + H+ + 1-Pyrroline-5-carboxylate  (mitochondria_0)
   Genes: unknown gene

11. N2-Acetyl-L-ornithine amidohydrolase, EC 3.5.1.14, 3.5.1.16
   H2O + N-Acetylornithine <=> Acetate + Ornithine  (cytosol_0)
   Genes: 29911

12. L-Proline:NAD+ 5-oxidoreductase, EC 1.5.1.2
   NAD + L-Proline <=> NADH + 2 H+ + 1-Pyrroline-5-carboxylate  (cytosol_0)
   Genes: 13156

13. L-Proline:NADP+ 5-oxidoreductase, EC 1.5.1.2
   NADP + L-Proline <=> NADPH + 2 H+ + 1-Pyrroline-5-carboxylate  (cytosol_0)
   Genes: 13156

14. L-Proline:NAD+ 5-oxidoreductase, EC 1.5.1.2
   NAD + L-Proline <=> NADH + 2 H+ + 1-Pyrroline-5-carboxylate  (stroma_0)
   Genes: 13156

15. L-Proline:NADP+ 5-oxidoreductase, EC 1.5.1.2
   NADP + L-Proline <=> NADPH + 2 H+ + 1-Pyrroline-5-carboxylate  (stroma_0)
   Genes: 13156

16. N2-Acetyl-L-ornithine:2-oxoglutarate aminotransferase, EC 2.6.1.11
   2-Oxoglutarate + N-Acetylornithine <=> L-Glutamate + 2-Acetamido-5-oxopentanoate  (stroma_0)
   Genes: 19153

17. ATP:L-glutamate 5-phosphotransferase, EC 2.7.2.11
   ATP + L-Glutamate <=> ADP + L-Glutamyl 5-phosphate  (stroma_0)
   Genes: 1184

18. L glutamate 5 semialdehyde NADP plus 5 oxidoreductase phosphorylating d0, EC 1.2.1.41
   NADP + Phosphate + L-Glutamate5-semialdehyde <=> NADPH + H+ + L-Glutamyl 5-phosphate  (stroma_0)
   Genes: 1184

19. Acetyl-CoA:L-glutamate N-acetyltransferase, EC 2.3.1.1
   Acetyl-CoA + L-Glutamate => CoA + H+ + N-Acetyl-L-glutamate  (stroma_0)
   Genes: 33128 or 1828

20. L-glutamate 5-semialdehyde dehydratase (spontaneous)
   L-Glutamate5-semialdehyde => H2O + H+ + 1-Pyrroline-5-carboxylate  (cytosol_0)
   Genes: unknown gene

21. L-glutamate 5-semialdehyde dehydratase (spontaneous)
   L-Glutamate5-semialdehyde => H2O + H+ + 1-Pyrroline-5-carboxylate  (stroma_0)
   Genes: unknown gene

22. L-glutamate 5-semialdehyde dehydratase (spontaneous)
   L-Glutamate5-semialdehyde => H2O + H+ + 1-Pyrroline-5-carboxylate  (vacuole_0)
   Genes: unknown gene

23. L-glutamate 5-semialdehyde dehydratase (spontaneous)
   L-Glutamate5-semialdehyde => H2O + H+ + 1-Pyrroline-5-carboxylate  (peroxisome_0)
   Genes: unknown gene

24. L-Arginine,NADPH:oxygen oxidoreductase (nitric-oxide-forming), EC 1.14.13.39
   3 NADPH + 4 O2 + 2 L-Arginine + H+ => 4 H2O + 3 NADP + 2 Citrulline + 2 NO  (stroma_0)
   Genes: 37471

25. L-Arginine,NADPH:oxygen oxidoreductase (nitric-oxide-forming), EC 1.14.13.39
   3 NADPH + 4 O2 + 2 L-Arginine + H+ => 4 H2O + 3 NADP + 2 Citrulline + 2 NO  (mitochondria_0)
   Genes: 37471

Subsystem: Arginine and proline metabolism